One subsystem of 824.5 (emmamglass/PATHGENN), a genome-scale metabolic model of Campylobacter gracilis: 5 reactions and 7 genes.
The model file names no subsystems; reactions are grouped by the subsystem or pathway that their identifiers have in BiGG, VMH, KEGG or MetaCyc, so a group may be only a fragment of its pathway.
Identifiers like pstg:E8M01_18255 are KEGG genes, often of other species, which seem to stand in for this genome's matching genes.

1. vanillin:NAD oxidoreductase, EC 1.2.1.67
   Vanillin + H2O + NAD <-> Vanillate + NADH + 2 H+  (cytosol)
   Genes: pstg:E8M01_18255

2. Acylamide aminohydrolase, EC 3.5.1.4
   Benzamide + H2O -> Benzoate + NH3  (cytosol)
   Genes: vei:Veis_0353 or lagg:B0E33_10030

3. Nitrile aminohydrolase, EC 3.5.5.1
   Cyanobenzene + 2 H2O <-> NH3 + Benzoate  (cytosol)
   Genes: cgra:CGRAC_0666

4. 4-Hydroxybenzoate Carboxy-Lyase (Phenol-Forming), EC 4.1.1.61
   4-Hydroxybenzoate + H+ -> Phenol + CO2  (cytosol)
   Genes: cgra:CGRAC_0600 or cgra:CGRAC_1116

5. 4-Nitrophenylphosphatase, EC 3.1.3.1, 3.1.3.2, 3.1.3.41
   4-Nitrophenyl phosphate + H2O <-> PNP + Phosphate  (cytosol)
   Genes: cgra:CGRAC_1922

Genes: pstg:E8M01_18255, vei:Veis_0353, lagg:B0E33_10030, cgra:CGRAC_0666, cgra:CGRAC_0600, cgra:CGRAC_1116, cgra:CGRAC_1922

Subsystem: Aminobenzoate degradation